# Biosynthesis of nucleotide sugars - Thermothelomyces thermophilus
KEGG pathway mtm01250
Organism: Thermothelomyces thermophilus (Eukaryotes > Fungi > Ascomycetes > Sordariomycetes)
Derived from the reference map by orthology, which does not show that the pathway is active here.
Class: Pathway map

UDP-GlcNAc biosynthesis, eukaryotes, Fru-6P => UDP-GlcNAc (module M00892, complete in this genome):
(1) D-Fructose 6-phosphate => D-Glucosamine 6-phosphate. L-Glutamine + D-Fructose 6-phosphate <=> L-Glutamate + D-Glucosamine 6-phosphate (R00768, EC 2.6.1.16). Catalysed by glutamine---fructose-6-phosphate transaminase (isomerizing): MYCTH_2313833.
(2) D-Glucosamine 6-phosphate => N-Acetyl-D-glucosamine 6-phosphate. Acetyl-CoA + D-Glucosamine 6-phosphate <=> CoA + N-Acetyl-D-glucosamine 6-phosphate (R02058, EC 2.3.1.4). Catalysed by glucosamine-phosphate N-acetyltransferase: MYCTH_2310909.
(3) N-Acetyl-D-glucosamine 6-phosphate <=> N-Acetyl-alpha-D-glucosamine 1-phosphate (R08193, EC 5.4.2.3). Catalysed by phosphoacetylglucosamine mutase: MYCTH_76680.
(4) N-Acetyl-alpha-D-glucosamine 1-phosphate => UDP-N-acetyl-alpha-D-glucosamine. UTP + N-Acetyl-alpha-D-glucosamine 1-phosphate <=> Diphosphate + UDP-N-acetyl-alpha-D-glucosamine (R00416, EC 2.7.7.23). Catalysed by UDP-N-acetylglucosamine/UDP-N-acetylgalactosamine diphosphorylase: MYCTH_2294496.

UDP-Glc biosynthesis, Glc => UDP-Glc (module M00549, complete in this genome):
(1) alpha-D-Glucose => alpha-D-Glucose 6-phosphate. ATP + alpha-D-Glucose <=> ADP + alpha-D-Glucose 6-phosphate (R01786, EC 2.7.1.1). Catalysed by hexokinase: MYCTH_2295756, MYCTH_2297364, MYCTH_2306777.
(2) alpha-D-Glucose 6-phosphate => D-Glucose 1-phosphate. D-Glucose 1-phosphate <=> alpha-D-Glucose 6-phosphate (R00959, EC 5.4.2.2). Catalysed by phosphoglucomutase: MYCTH_2296536.
(3) D-Glucose 1-phosphate => UDP-glucose. UTP + D-Glucose 1-phosphate <=> Diphosphate + UDP-glucose (R00289, EC 2.7.7.9). Catalysed by UTP--glucose-1-phosphate uridylyltransferase: MYCTH_2294959.

GDP-Man biosynthesis, Man => GDP-Man (module M01015, complete in this genome):
(1) D-Mannose => D-Mannose 6-phosphate. ATP + D-Mannose <=> ADP + D-Mannose 6-phosphate (R01326, EC 2.7.1.1). Catalysed by hexokinase: MYCTH_2295756, MYCTH_2297364, MYCTH_2306777.
(2) D-Mannose 6-phosphate <=> D-Mannose 1-phosphate (R01818, EC 5.4.2.8). Catalysed by phosphomannomutase: MYCTH_2294943.
(3) D-Mannose 1-phosphate => GDP-mannose. GTP + D-Mannose 1-phosphate <=> Diphosphate + GDP-mannose (R00885, EC 2.7.7.13). Catalysed by mannose-1-phosphate guanylyltransferase: MYCTH_2306158, MYCTH_2306594.

UDP-Gal biosynthesis, Gal => UDP-Gal (module M00554, complete in this genome):
(1) alpha-D-Galactose => alpha-D-Galactose 1-phosphate. ATP + alpha-D-Galactose <=> ADP + alpha-D-Galactose 1-phosphate (R01092, EC 2.7.1.6). Catalysed by galactokinase: MYCTH_2299590.
(2) alpha-D-Galactose 1-phosphate => UDP-alpha-D-galactose. UDP-glucose + alpha-D-Galactose 1-phosphate <=> D-Glucose 1-phosphate + UDP-alpha-D-galactose (R00955, EC 2.7.7.12). Catalysed by UDPglucose--hexose-1-phosphate uridylyltransferase: MYCTH_2120854.

UDP-L-Rha biosynthesis, UDP-Glc => UDP-L-Rha (module M01021, partly present):
(1) UDP-glucose => UDP-4-dehydro-6-deoxy-D-glucose. Reaction R00293. No gene is listed for this step.
(2) UDP-4-dehydro-6-deoxy-D-glucose <=> UDP-4-keto-rhamnose (R08704, EC 1.1.1.-, 5.1.3.-). Catalysed by 3,5-epimerase/4-reductase: MYCTH_83475.
(3) UDP-4-keto-rhamnose => UDP-L-rhamnose. UDP-4-keto-rhamnose + NADPH + H+ <=> UDP-L-rhamnose + NADP+ (R08705, EC 1.1.1.-). Catalysed by 3,5-epimerase/4-reductase: MYCTH_83475.

Further reactions:
* D-Fructose 6-phosphate <=> D-Mannose 6-phosphate. D-Mannose 6-phosphate <=> D-Fructose 6-phosphate (R00772, EC 5.3.1.8). Catalysed by mannose-6-phosphate isomerase: MYCTH_2303016, MYCTH_2308120.
* N-Acetyl-alpha-D-galactosamine 1-phosphate => UDP-N-acetyl-D-galactosamine. UTP + N-Acetyl-alpha-D-galactosamine 1-phosphate <=> Diphosphate + UDP-N-acetyl-D-galactosamine (R10183, EC 2.7.7.83). Catalysed by UDP-N-acetylglucosamine/UDP-N-acetylgalactosamine diphosphorylase: MYCTH_2294496.
* UDP-glucose => UDP-glucuronate. UDP-glucose + H2O + 2 NAD+ <=> UDP-glucuronate + 2 NADH + 2 H+ (R00286, EC 1.1.1.22). Catalysed by UDPglucose 6-dehydrogenase: MYCTH_2110542.
* myo-Inositol => D-Glucuronate. myo-Inositol + Oxygen <=> D-Glucuronate + H2O (R01184, EC 1.13.99.1). Catalysed by inositol oxygenase: MYCTH_111314.
* UDP-glucose <=> UDP-alpha-D-galactose (R00291, EC 5.1.3.2). Catalysed by UDP-glucose 4-epimerase: MYCTH_2310252.
* alpha-D-Glucose 6-phosphate <=> D-Fructose 6-phosphate (R13199, EC 5.3.1.9). Catalysed by glucose-6-phosphate isomerase: MYCTH_2298386.
* D-Fructose => D-Fructose 6-phosphate. ATP + D-Fructose <=> ADP + D-Fructose 6-phosphate (R00760, EC 2.7.1.1). Catalysed by hexokinase: MYCTH_2295756, MYCTH_2297364, MYCTH_2306777.
* D-Glucosamine => D-Glucosamine 6-phosphate. ATP + D-Glucosamine <=> ADP + D-Glucosamine 6-phosphate (R01961, EC 2.7.1.1). Catalysed by hexokinase: MYCTH_2295756, MYCTH_2297364, MYCTH_2306777.

Modules complete in this genome:
* UDP-Glc biosynthesis, Glc => UDP-Glc (M00549)
* UDP-Gal biosynthesis, Gal => UDP-Gal (M00554)
* UDP-GlcNAc biosynthesis, eukaryotes, Fru-6P => UDP-GlcNAc (M00892)
* UDP-Galf biosynthesis, UDP-Glc => UDP-Galf (M01004)
* GDP-Man biosynthesis, Man => GDP-Man (M01015)
* GDP-Man biosynthesis, Fru-6P => GDP-Man (M01000)
